JX_bin_40_pep (JianfengLiu1/Biohydrogen_GEMs_iMeta): Arginine and proline metabolism
Organism: an organism or community that the file does not name
14 reactions and 9 genes.
The model file names no subsystems; reactions are grouped by the subsystem or pathway that their identifiers have in BiGG, VMH, KEGG or MetaCyc, so a group may be only a fragment of its pathway.

1. Adenosylmethionine decarboxylase, EC 4.1.1.50
   S-Adenosyl-L-methionine + H+ => S-Adenosylmethioninamine + CO2  (cytosol)
   Genes: JX_bin_40_GM000982
   Rhea 15981, 15982; KEGG R00178; MetaNetX MNXR95455

2. Spermidine synthase, EC 2.5.1.16
   S-Adenosylmethioninamine + Putrescine => 5-Methylthioadenosine + H+ + Spermidine  (cytosol)
   Genes: JX_bin_40_GM000984
   Rhea 12721, 12722; KEGG R01920; MetaNetX MNXR95860

3. Methylthioadenosine nucleosidase, EC 3.2.2.16, 3.2.2.9
   5-Methylthioadenosine + H2O => 5-Methylthio-D-ribose + Adenine  (cytosol)
   Rhea 13617, 13618; KEGG R01401; MetaNetX MNXR101744

4. 5-methylthioribose kinase, EC 2.7.1.100
   5-Methylthio-D-ribose + ATP => 5-Methylthio-5-deoxy-D-ribose 1-phosphate + ADP + H+  (cytosol)
   Rhea 22312, 22313; KEGG R04143; MetaNetX MNXR101760

5. 5-methylthioribose-1-phosphate isomerase, EC 5.3.1.23
   5-Methylthio-5-deoxy-D-ribose 1-phosphate <=> 5-Methylthio-5-deoxy-D-ribulose 1-phosphate  (cytosol)
   Genes: JX_bin_40_GM000427
   Rhea 19989, 19990; KEGG R04420; MetaNetX MNXR101759

6. Arginine decarboxylase, EC 4.1.1.19
   L-Arginine + H+ => Agmatine + CO2  (cytosol)
   Genes: JX_bin_40_GM000898 or JX_bin_40_GM000983
   Rhea 17641, 17642; KEGG R00566; MetaNetX MNXR95940

7. Agmatinase, EC 3.5.3.11
   Agmatine + H2O => Putrescine + Urea  (cytosol)
   Genes: JX_bin_40_GM000985
   Rhea 13929, 13930; KEGG R01157; MetaNetX MNXR95554

8. Carbamoyl-phosphate synthase (glutamine-hydrolysing), EC 6.3.5.5
   2 ATP + L-Glutamine + H2O + Bicarbonate => 2 ADP + Carbamoyl phosphate + L-Glutamate + 2 H+ + Phosphate  (cytosol)
   Genes: JX_bin_40_GM000846
   Rhea 18633, 18634; KEGG R00575; MetaNetX MNXR96485

9. Ornithine carbamoyltransferase, EC 2.1.3.3
   Carbamoyl phosphate + Ornithine <=> L-Citrulline + H+ + Phosphate  (cytosol)
   Rhea 19513, 19514; KEGG R01398; MetaNetX MNXR102137

10. Glutamate 5-kinase, EC 2.7.2.11
   ATP + L-Glutamate => ADP + L-Glutamate 5-phosphate  (cytosol)
   Genes: JX_bin_40_GM000546
   Rhea 14877, 14878; KEGG R00239; MetaNetX MNXR100277

11. Glutamate 5 semialdehyde dehydrogenase, EC 1.2.1.41
   L-Glutamate 5-phosphate + H+ + NADH => L-Glutamate 5-semialdehyde + NAD+ + Phosphate  (cytosol)
   MetaNetX MNXR99898

12. L-glutamate 5-semialdehyde dehydratase (spontaneous)
   L-Glutamate 5-semialdehyde => 1-Pyrroline-5-carboxylate + H2O + H+  (cytosol)
   Genes: none (spontaneous)
   Rhea 28234, 28235; KEGG R03314; MetaNetX MNXR99897

13. Pyrroline-5-carboxylate reductase, EC 1.5.1.2
   1-Pyrroline-5-carboxylate + 2 H+ + NADPH => NADP+ + L-Proline  (cytosol)
   Genes: JX_bin_40_GM000341
   Rhea 14109, 14110; KEGG R01251; MetaNetX MNXR102302

14. Ornithine Decarboxylase, EC 4.1.1.17
   H+ + Ornithine => CO2 + Putrescine  (cytosol)
   Genes: JX_bin_40_GM000983
   Rhea 22964, 22965; KEGG R00670; MetaNetX MNXR102209

Genes: JX_bin_40_GM000982, JX_bin_40_GM000985, JX_bin_40_GM000898, JX_bin_40_GM000983, JX_bin_40_GM000846, JX_bin_40_GM000546, JX_bin_40_GM000427, JX_bin_40_GM000341, JX_bin_40_GM000984